374_genome (pavan-kumar-s/community_modelling): adenine and adenosine salvage II
Organism: an organism or community that the file does not name
6 reactions and 3 genes.

reaction | equation | compartment | EC | gene rule | PMID
rxn00927_c0: Adenosine ribohydrolase | H2O + Adenosine -> Adenine + D-Ribose | cytosol | 3.2.2.1 | NODE_3_273851_272901 | -
rxn00139_c0: AMP:diphosphate phospho-D-ribosyltransferase | PRPP + Adenine -> H+ + AMP + PPi | cytosol | 2.4.2.8 | NODE_4_145384_143237 | -
rxn15162_c0: Adenosine ribohydrolase | H2O + Adenosine <-> Adenine + beta-D-Ribofuranose | cytosol | 3.2.2.1 | NODE_3_273851_272901 | -
rxn00915_c0: GMP:diphosphate 5-phospho-alpha-D-ribosyltransferase | PRPP + Guanine -> H+ + PPi + GMP | cytosol | 2.4.2.22 | NODE_2_205325_204753 or NODE_4_145384_143237 | -
rxn03039_c0: 1-(5'-Phosphoribosyl)-5-amino-4-imidazolecarboxamide:pyrophosphate phosphoribosyltransferase | PRPP + 5-Amino-4-imidazolecarboxyamide -> H+ + PPi + AICAR | cytosol | 2.4.2.7 | - | -
rxn12778_c0: adenine phosphoribosyltransferase | H+ + PPi + AICAR <-> PRPP + C04051 | cytosol | 2.4.2.7 | - | -

Genes: NODE_4_145384_143237, NODE_2_205325_204753, NODE_3_273851_272901